EMBL GEMs Bartonella bacilliformis Ver097: Nucleotides
Organism: Bartonella bacilliformis Ver097
3 reactions and 1 gene.
The model file names no subsystems; reactions are grouped by the subsystem or pathway that their identifiers have in BiGG, VMH, KEGG or MetaCyc, so a group may be only a fragment of its pathway.

1. Adenylate kinase (d form)
   DAMP + DATP ⇌ 2 DADP  (cytosol)
   Genes: WP_041849540.1

2. Adenylate kinase
   CMP + CTP ⇌ 2 CDP  (cytosol)
   Genes: WP_041849540.1

3. Adenylate kinase
   CTP + DCMP ⇌ CDP + DCDP  (cytosol)
   Genes: WP_041849540.1